Two-component system - Helicobacter pylori F30
KEGG pathway hpf02020
Organism: Helicobacter pylori F30 (Prokaryotes > Bacteria > Campylobacterota > Helicobacter)
Genes are placed on KEGG's reference pathway by orthology. The organism may not use every step.
Class: Environmental Information Processing > Signal transduction

Two-component signal transduction systems enable bacteria to sense, respond, and adapt to changes in their environment or in their intracellular state. Each two-component system consists of a sensor protein-histidine kinase (HK) and a response regulator (RR). In the prototypical two-component pathway, the sensor HK phosphorylates its own conserved His residue in response to a signal(s) in the environment. Subsequently, the phosphoryl group of HK is transferred onto a specific Asp residue on the RR. The activated RR can then effect changes in cellular physiology, often by regulating gene expression. Two-component pathways thus often enable cells to sense and respond to stimuli by inducing changes in transcription.

[Interactions and regulation (reference wiring, genes placed by orthology)]
Key: -> activation, -| inhibition, => induced expression, =| repressed expression, --- binding, -+- dissociation, ..> indirect effect, -/- lost interaction, ... state change.
Acetoacetate is linked to HPF30_1051 [atoS] (relation type not given)
the complex of cheA + tlpA/mcpB/HPF30_1218 [mcp] + cheW -> cheY; cheV/cheV-2/cheV_2 (phosphorylation)

[Genes]
fixN (HPF30_1151): cytochrome c oxidase, heme b and copper-binding subunit, membrane-bound [K00404; EC 7.1.1.9]
fixO (HPF30_1150): cytochrome c oxidase cbb3-type subunit II [K00405]
fixP (HPF30_1148): cytochrome c oxidase cbb3-type subunit III [K00406]
fixQ (HPF30_1149): cytochrome c oxidase cbb3-type subunit IV [K00407]
petA (HPF30_1443): ubiquinol cytochrome c oxidoreductase, Rieske 2Fe-2S subunit [K00411; EC 7.1.1.8]
petB (HPF30_1444): ubiquinol-cytochrome c reductase cytochrome b subunit [K00412]
fbcH (HPF30_1445): ubiquinol-cytochrome c reductase cytochrome c1 subunit [K00413]
thl (HPF30_0642): acetyl coenzyme A acetyltransferase [K00626; EC 2.3.1.9]
glnA (HPF30_0812): glutamine synthetase [K01915; EC 6.3.1.2]
atoE (HPF30_0639): short-chain fatty acids transporter [K02106]
dnaA (HPF30_1400): chromosomal replication initiator protein [K02313]
fliA (HPF30_0882): RNA polymerase sigma factor FliA [K02405]
flaA (HPF30_0725): flagellin [K02406]
flaB (HPF30_1194): flagellin [K02406]
motA (HPF30_0516): chemotaxis protein MotA [K02556]
rpoN (HPF30_0621): RNA polymerase sigma-54 factor [K03092]
tlpA (HPF30_1179): methyl-accepting chemotaxis protein [K03406]
mcpB (HPF30_1183): methyl-accepting chemotaxis protein [K03406]
HPF30_1218: methyl-accepting chemotaxis protein [K03406]
cheA (HPF30_0325): autophosphorylating histidine kinase [K03407; EC 2.7.13.3]
cheW (HPF30_0324): purine-binding chemotaxis protein CheW [K03408]
cheY (HPF30_0917): two-component system, chemotaxis family, chemotaxis protein CheY [K03413]
cheV (HPF30_0017): two-component system, chemotaxis family, chemotaxis protein CheV [K03415]
cheV-2 (HPF30_0326): two-component system, chemotaxis family, chemotaxis protein CheV [K03415]
cheV_2 (HPF30_0713): two-component system, chemotaxis family, chemotaxis protein CheV [K03415]
csrA (HPF30_1309): carbon storage regulator [K03563]
hyaC (HPF30_0694): Ni/Fe-hydrogenase 1 B-type cytochrome subunit [K03620]
htrA (HPF30_0869): protease DO [K04771; EC 3.4.21.107]
HPF30_1051: histidine kinase sensor protein [K07710; EC 2.7.13.3]
czcA (HPF30_0071): copper/silver efflux system protein [K07787]
hefG (HPF30_0073): outer membrane protein, copper/silver efflux system [K07796]
czcB (HPF30_0072): membrane fusion protein, copper/silver efflux system [K07798]
